Organism: Saccharomyces cerevisiae S288C
Source: YMDB

Reactions of these enzymes among the pathway's metabolites
1. PA(12:0/12:0) + Hydrogen Ion + Cytidine triphosphate => Pyrophosphate + CDP-DG(12:0/12:0); enzyme: Phosphatidate cytidylyltransferase (CDS1), Phosphatidate cytidylyltransferase, mitochondrial (TAM41)
2. CDP-DG(12:0/12:0) + Glycerol 3-phosphate => PGP(12:0/12:0) + Hydrogen Ion + Cytidine monophosphate; enzyme: CDP-diacylglycerol--glycerol-3-phosphate 3-phosphatidyltransferase (PGS1)
3. PGP(12:0/12:0) + Water => Phosphate + PG(12:0/12:0); enzyme: Phosphatidylglycerophosphatase GEP4, mitochondrial (GEP4)
4. PG(12:0/12:0) + CDP-DG(16:0/24:0) => Cytidine monophosphate + hydron + CL(12:0/12:0/16:0/24:0); enzyme: Cardiolipin synthase (CRD1)
5. CL(12:0/12:0/16:0/24:0) => 1-MLCL(0:0/12:0/16:0/24:0); enzyme: Cld1p (N1P9W4)
6. 2-MLCL(12:0/16:0/24:0/0:0) => CL(12:0/12:0/16:0/24:0); enzyme: Taz1p (N1NWI7)

Proteins
Probable 1-acyl-sn-glycerol-3-phosphate acyltransferase (SLC1, YDL052C, P33333); Glycerol-3-phosphate O-acyltransferase 1 (GPT1, YBL011W, P32784); Glycerol-3-phosphate O-acyltransferase 2 (GPT2, YKR067W, P36148); Lysophospholipid acyltransferase (ALE1, YOR175C, Q08548); CDP-diacylglycerol--glycerol-3-phosphate 3-phosphatidyltransferase (PGS1, YCL004W, P25578); Phosphatidate cytidylyltransferase (CDS1, YBR029C, P38221); Cardiolipin synthase (CRD1, YDL142C, Q07560); Lipase 5 (TGL5, YOR081C, Q12043); Lipase 4 (TGL4, YKR089C, P36165); Phosphatidylglycerophosphatase GEP4, mitochondrial (GEP4, YHR100C, P38812); Taz1p (N1NWI7); Cld1p (N1P9W4); Mitochondrial distribution and morphology protein 35 (MDM35, YKL053C-A, O60200); Mitochondrial distribution and morphology protein 10 (MDM10, YAL010C, P18409); Maintenance of mitochondrial morphology protein 1 (MMM1, YLL006W, P41800); Mitochondrial distribution and morphology protein 34 (MDM34, YGL219C, P53083); Phosphatidate cytidylyltransferase, mitochondrial (TAM41, YGR046W, P53230); Protein UPS1, mitochondrial (UPS1, YLR193C, Q05776); Lysophosphatidic acid:oleoyl-CoA acyltransferase 1 (LOA1, YPR139C, Q06508); Mitochondrial distribution and morphology protein 12 (MDM12, YOL009C, Q92328)

Metabolites
Coenzyme A; Glycerol 3-phosphate; Pyrophosphate; LPA(16:0/0:0); Cytidine triphosphate; Palmityl-CoA; Dihydroxyacetone phosphate; Cytidine monophosphate; NADPH; NADP; hexadec-2-enoyl-CoA; palmitoyl-CoA; hydron; water; phosphate; PA(16:0/16:1(9Z)); CL(12:0/12:0/16:0/24:0); 1-MLCL(0:0/12:0/16:0/24:0); 2-MLCL(12:0/16:0/24:0/0:0); CDP-DG(12:0/12:0); CDP-DG(16:0/24:0); PA(12:0/12:0); PG(12:0/12:0); Glycerone phosphate; PGP(12:0/12:0)

Pathway: Cardiolipin Biosynthesis CL(12:0/12:0/16:0/24:0) (PW005960)